Pentose phosphate pathway in Mycoplasmoides pneumoniae MAC
Subsystem of 1263835.4 (emmamglass/PATHGENN), a genome-scale metabolic model of Mycoplasmoides pneumoniae MAC. It holds 6 reactions and 5 genes.
The model file names no subsystems; reactions are grouped by the subsystem or pathway that their identifiers have in BiGG, VMH, KEGG or MetaCyc, so a group may be only a fragment of its pathway.
Gene identifiers with a prefix, such as mpj:MPNE_0082, appear to be sequence matches in KEGG and can belong to other species.

1. 5-phosphoribose pyrophosphorylase (rxn38273_c), EC 2.7.6.1
   ATP + ribose-5-phosphate <=> AMP + PRPP + H+  (cytosol)
   Genes: mpj:MPNE_0082

2. 5-phosphoribose isomerase (rxn38284_c), EC 5.3.1.6
   ribose-5-phosphate <=> D-Ribulose5-phosphate  (cytosol)
   Genes: mpn:MPN595

3. Erythrose-4-Phosphate Epimerase (rxn28146_c), EC 5.1.3.1
   D-Ribulose5-phosphate <=> D-Xylulose5-phosphate  (cytosol)
   Genes: mpj:MPNE_0283

4. Transketolase (rxn34273_c), EC 2.2.1.1
   D-Xylulose5-phosphate + alpha-D-Ribose 5-phosphate <=> Glyceraldehyde3-phosphate + Sedoheptulose7-phosphate  (cytosol)
   Genes: mpm:MPNA0820

5. D-Fructose 6-phosphate:D-glyceraldehyde-3-phosphate glycolaldehyde transferase (rxn27536_c), EC 2.2.1.1
   D-Xylulose5-phosphate + D-Erythrose4-phosphate <=> 6-O-phosphonato-beta-D-fructofuranose + Glyceraldehyde3-phosphate  (cytosol)
   Genes: mpm:MPNA0820

6. 2-Deoxy-D-Ribose-5-Phosphate Acetaldehyde-Lyase (D-Glyceraldehyde-3-Phosphate-Forming) (rxn00784_c), EC 4.1.2.4
   deoxyribose-5-phosphate <=> Acetaldehyde + Glyceraldehyde3-phosphate  (cytosol)
   Genes: mpn:MPN063